gluconeogenesis I in Ligilactobacillus salivarius UCC118
Subsystem of Generated by homology with MetaCyc database (JunGeng/Microbiota-D3), a genome-scale metabolic model of Ligilactobacillus salivarius UCC118. It holds 6 reactions and 6 genes.

1. fructose-bisphosphate aldolase;fructose-1,6-bisphosphate aldolase;D-fructose-1,6-bisphosphate D-glyceraldehyde-3-phosphate-lyase (glycerone-phosphate-forming);fructose bisphosphate aldolase;D-fructose 1,6-bisphosphate aldolase (F16ALDOLASE-RXN), EC 4.1.2.13
   beta-D-fructose 1,6-bisphosphate <-> glycerone phosphate + D-glyceraldehyde 3-phosphate  (system)
   Genes: YP_535299.1

2. triose phosphate isomerase;D-glyceraldehyde-3-phosphate aldose-ketose-isomerase;triosephosphate isomerase;triose-phosphate isomerase (TRIOSEPISOMERIZATION-RXN), EC 5.3.1.1
   D-glyceraldehyde 3-phosphate <-> glycerone phosphate  (system)
   Genes: YP_536055.1

3. glyceraldehyde-3-phosphate dehydrogenase;NAD-dependent glyceraldehyde-3-phosphate dehydrogenase;NAD+-dependent glyceraldehyde-3-phosphate dehydrogenase;glyceraldehyde 3-phosphate dehydrogenase (GAPOXNPHOSPHN-RXN), EC 1.2.1.12
   D-glyceraldehyde 3-phosphate + NAD+ + phosphate <-> 3-phospho-D-glyceroyl-phosphate + NADH + H+  (system)
   Genes: YP_536057.1

4. phosphoglycerate kinase;3-phosphoglycerate kinase (PHOSGLYPHOS-RXN), EC 2.7.2.3
   ATP + 3-phospho-D-glycerate <-> ADP + 3-phospho-D-glyceroyl-phosphate  (system)
   Genes: YP_536056.1

5. enolase;phosphoglycerate enolase;phosphopyruvate hydratase (2PGADEHYDRAT-RXN), EC 4.2.1.11
   2-phospho-D-glycerate <-> phosphoenolpyruvate + H2O  (system)
   Genes: YP_536054.1

6. phosphohexose isomerase;phosphoglucose isomerase;glucose-6-phosphate isomerase;Glucose-6-phosphate isomerase;glucose 6-phosphate isomerase (PGLUCISOM-RXN), EC 5.3.1.9
   D-glucose-6-phosphate <-> beta-D-fructofuranose 6-phosphate  (system)
   Genes: YP_535356.1